# Cardiolipin Biosynthesis CL(15:0/16:0/i-18:0/18:2(9Z,11Z)) (SMP0204858)

Organism: Homo sapiens
Category: Metabolite Pathway / Metabolic

## Description
Cardiolipin (CL) is an important component of the inner mitochondrial membrane where it constitutes about 20% of the total lipid composition. It is essential for the optimal function of numerous enzymes that are involved in mitochondrial energy metabolism (Wikipedia). Cardiolipin biosynthesis occurs mainly in the mitochondria, but there also exists an alternative synthesis route for CDP-diacylglycerol that takes place in the endoplasmic reticulum. This second route may supplement this pathway. All membrane-localized enzymes are coloured dark green in the image. First, dihydroxyacetone phosphate (or glycerone phosphate) from glycolysis is used by the cytosolic enzyme glycerol-3-phosphate dehydrogenase [NAD(+)] to synthesize sn-glycerol 3-phosphate. Second, the mitochondrial outer membrane enzyme glycerol-3-phosphate acyltransferase esterifies an acyl-group to the sn-1 position of sn-glycerol 3-phosphate to form 1-acyl-sn-glycerol 3-phosphate (lysophosphatidic acid or LPA). Third, the enzyme 1-acyl-sn-glycerol-3-phosphate acyltransferase converts LPA into phosphatidic acid (PA or 1,2-diacyl-sn-glycerol 3-phosphate) by esterifying an acyl-group to the sn-2 position of the glycerol backbone. PA is then transferred to the inner mitochondrial membrane to continue cardiolipin synthesis. Fourth, magnesium-dependent phosphatidate cytidylyltransferase catalyzes the conversion of PA into CDP-diacylglycerol. Fifth, CDP-diacylglycerol--glycerol-3-phosphate 3-phosphatidyltransferase synthesizes phosphatidylglycerophosphate (PGP). Sixth, phosphatidylglycerophosphatase and protein-tyrosine phosphatase dephosphorylates PGP to form phosphatidylglycerol (PG). Last, cardiolipin synthase catalyzes the synthesis of cardiolipin by transferring a phosphatidyl group from a second CDP-diacylglycerol to PG. It requires a divalent metal cation cofactor.

## Reactions among these elements
1. Dihydroxyacetone phosphate + NADH => Glycerol 3-phosphate + NAD; catalyst: Glycerol-3-phosphate dehydrogenase [NAD(+)], cytoplasmic (GPD1)
2. CDP-DG(15:0/16:0) + Glycerol 3-phosphate => PGP(15:0/16:0) + Cytidine monophosphate; catalyst: CDP-diacylglycerol--glycerol-3-phosphate 3-phosphatidyltransferase, mitochondrial
3. Pentadecanoyl-CoA + Glycerol 3-phosphate => Coenzyme A + LysoPA(15:0/0:0); catalyst: Glycerol-3-phosphate acyltransferase (GPAM), glycerol-3-phosphate acyltransferase

## Proteins
Glycerol-3-phosphate dehydrogenase [NAD(+)], cytoplasmic (GPD1, P21695); 1-Acyl-sn-glycerol-3-phosphate acyltransferase epsilon (AGPAT5, Q9NUQ2); Phosphatidate cytidylyltransferase 2 (CDS2, O95674); CDP-diacylglycerol--glycerol-3-phosphate 3-phosphatidyltransferase, mitochondrial (PGS1, Q32NB8); Phosphatidylglycerophosphatase and protein-tyrosine phosphatase 1 (PTPMT1, Q8WUK0); Cardiolipin synthase (CRLS1, Q9UJA2); Glycerol-3-phosphate acyltransferase

## Genes in the diagram
GPAM

## Metabolites
CDP-DG(15:0/16:0); CDP-DG(i-18:0/18:2(9Z,11Z)); Coenzyme A; Cytidine monophosphate; Cytidine triphosphate; Dihydroxyacetone phosphate; Glycerol 3-phosphate; Hydrogen Ion; LysoPA(15:0/0:0); NAD; NADH; PA(15:0/16:0); Pentadecanoyl-CoA; PG(16:0/16:0); PGP(15:0/16:0); Phosphate; Pyrophosphate; Water

## References
PMID 16678169, PMID 21173190, PMID 22409430, PMID 18238778, PMID 16460752, PMID 24549054, PMID 7772607, PMID 14702039, PMID 17974005